673548.0 (lanl/friendlyNets): Reactions with no subsystem (part 1 of 2)
Organism: Comamonas terrae
329 reactions and 229 genes.

1. FACOAL160(ISO), EC 6.2.1.3
   fa6 + ATP + CoA -> AMP + fa6coa + PPi  (cytosol)
   Genes: Cte04_RS14435 or Cte04_RS20155 or Cte04_RS09150 or Cte04_RS19390 or Cte04_RS09420 or Cte04_RS01480 or Cte04_RS17780 or WP_083526539.1 or Cte04_RS17695 or Cte04_RS17020 or Cte04_RS09770

2. [Acyl-carrier-protein] acetyltransferase
   Myristoyl-ACP + CoA <-> Myristoyl-CoA + ACP  (cytosol)
   Genes: fabD

3. stearyl-ACP:[acyl-carrier-protein] transferase, EC 2.3.1.3
   Octodecanoyl-ACP + CoA + H+ <-> strcoa + ACP  (cytosol)
   Genes: fabD

4. acyl-[acyl-carrier-protein] synthetase  (n-C16:1), EC 6.2.1.20
   ATP + ACP + hexadecenoate -> Hexadecenoyl-ACP + PPi + AMP + 2 H+  (cytosol)
   Genes: acpP or Cte04_RS15550

5. palmitate-[acyl-carrier-protein] ligase, EC 6.2.1.20
   ATP + Palmitate + ACP -> Palmitoyl-ACP + PPi + AMP + 2 H+  (cytosol)
   Genes: Cte04_RS15550

6. glycerol-3-phosphate acyltransferase (C16:0), EC 2.3.1.15
   2 H+ + Glycerol-3-phosphate + Palmitoyl-ACP -> ACP + 1-hexadecanoyl-sn-glycerol 3-phosphate  (cytosol)
   Genes: acpP

7. acyl-[acyl-carrier-protein] synthetase  (n-C8:0), EC 6.2.1.20, 6.2.1.47
   octanoate + ATP + ACP -> Octanoyl-ACP + PPi + AMP + H+  (cytosol)
   Genes: Cte04_RS15550

8. laurate-[acyl-carrier-protein] ligase, EC 6.2.1.20
   ATP + ddca + ACP -> PPi + AMP + H+ + Dodecanoyl-ACP  (cytosol)
   Genes: Cte04_RS15550 or acpP

9. glycerol-3-phosphate acyltransferase (C12:0), EC 2.3.1.15
   Glycerol-3-phosphate + Dodecanoyl-ACP -> ACP + 1-dodecanoyl-sn-glycerol 3-phosphate  (cytosol)
   Genes: acpP

10. acyl-[acyl-carrier-protein] synthetase  (n-C14:1), EC 6.2.1.20
   ATP + ACP + tetradecenoate -> PPi + AMP + 2 H+ + Tetradecenoyl-ACP  (cytosol)
   Genes: acpP

11. glycerol-3-phosphate acyltransferase (C14:1), EC 2.3.1.15
   Tetradecenoyl-ACP + 2 H+ + Glycerol-3-phosphate -> ACP + 1-tetradec-7-enoyl-sn-glycerol 3-phosphate  (cytosol)
   Genes: acpP

12. biomass
   0.00280616 Siroheme + 0.00280616 Mn2+ + 0.0250106 core oligosaccharide lipid A + 0.00280616 Ca2+ + 0.0311453 Stearoylcardiolipin (B. subtilis) + 0.00280616 Calomide + 0.00280616 Tetrahydrofolate + 0.00280616 Ubiquinone-8 + 0.00280616 Heme + 0.00280616 Fe2+ + 0.0250106 Peptidoglycan polymer (n subunits) + 0.00280616 Menaquinone 8 + 0.00280616 Riboflavin + 0.00280616 NAD + 40.1102 ATP + 0.219088 L-Glutamate + 0.0908319 UTP + 0.00280616 FMN + 0.00280616 Spermidine + 0.00280616 CoA + 0.0311453 phosphatidylethanolamine dioctadecanoyl + 0.0311453 Phosphatidylglycerol dioctadecanoyl + 0.00280616 Sulfate + 0.427934 L-Alanine + DNA replication + 0.00280616 Zn2+ + 0.211073 L-Threonine + 0.00280616 10-Formyltetrahydrofolate + 0.00280616 Pyridoxal phosphate + 0.00280616 BIOT + 0.00280616 ACP + 0.246697 L-Arginine + 0.00280616 S-Adenosyl-L-methionine + 0.0157642 TTP + Protein biosynthesis + 0.135407 GTP + 0.375389 L-Leucine + 0.00280616 GSH + 0.00280616 Co2+ + 0.00280616 Cu2+ + 0.200831 L-Aspartate + 0.184355 L-Proline + 0.0841036 CTP + 0.00280616 2-Demethylmenaquinone 8 + 0.241799 L-Isoleucine + 0.219088 L-Glutamine + 0.00280616 NADP + 0.00280616 5-Methyltetrahydrofolate + 0.50987 Glycine + 0.154519 L-Phenylalanine + RNA transcription + 0.00280616 Putrescine + 0.0162769 dCTP + 0.200831 L-Asparagine + 0.127801 L-Methionine + 0.00280616 UDP-N-acetylglucosamine + 0.0157642 dATP + 0.00280616 Cl- + 0.352233 L-Valine + 0.0250106 Bactoprenyl diphosphate + 0.120677 L-Tyrosine + 0.0472019 L-Tryptophan + 0.0162769 dGTP + 0.00280616 fe3 + 0.0761465 L-Cysteine + 0.00280616 TPP + 0.0792636 L-Histidine + 35.5403 H2O + 0.00280616 FAD + 0.179456 L-Serine + 0.00280616 K+ + 0.285438 L-Lysine + 0.00280616 Mg -> Biomass + 0.00280616 apo-ACP + 40 ADP + 40 H+ + 0.4846 PPi + 39.9972 Phosphate + 0.00280616 Dimethylbenzimidazole + 0.0250106 Peptidoglycan polymer (n-1 subunits) + 0.00280616 Cobinamide  (cytosol)

13. Peptidoglycan subunit synthesis
   Peptidoglycan polymer (n-1 subunits) + Undecaprenyl-diphospho-N-acetylmuramoyl--N-acetylglucosamine-L-ala-D-glu-meso-2-6-diaminopimeloyl-D-ala-D-ala <-> Bactoprenyl diphosphate + Peptidoglycan polymer (n subunits)  (cytosol)
   Genes: Cte04_RS06035 or WP_066475334.1 or WP_245633290.1

14. Lysophospholipase L1 (2-acylglycerophosphotidate, n-C14:1) (periplasm), EC 3.1.1.5
   1-tetradec-7-enoyl-sn-glycerol 3-phosphate + H2O -> 2 H+ + Glycerol-3-phosphate + tetradecenoate  (cytosol)
   Genes: WP_066474412.1

15. isopentadecanoyl-CDPdiacylglycerol:sn-glycerol-3-phosphate 3-phosphatidyltransferase, EC 2.7.8.5
   Glycerol-3-phosphate + CDP-1,2-diisopentadecanoylglycerol <-> Diisopentadecanoylphosphatidylglycerophosphate + CMP  (cytosol)
   Genes: pgsA

16. isopentadecanoyl-Phosphatidylglycerophosphate phosphohydrolase, EC 3.1.3.27
   H2O + Diisopentadecanoylphosphatidylglycerophosphate -> Diisopentadecanoylphosphatidylglycerol + Phosphate + H+  (cytosol)
   Genes: WP_066475545.1

17. Lysophospholipase L2 (2-acylglycerophosphotidate, n-C12:0), EC 3.1.1.5
   2-dodecanoyl-sn-glycerol 3-phosphate + H2O <-> ddca + 2 H+ + Glycerol-3-phosphate  (cytosol)
   Genes: WP_066474412.1

18. Lysophospholipase L1 (2-acylglycerophosphotidate, n-C12:0) (periplasm), EC 3.1.1.5
   1-dodecanoyl-sn-glycerol 3-phosphate + H2O <-> H+ + Glycerol-3-phosphate + ddca  (cytosol)
   Genes: WP_066474412.1

19. Lysophospholipase L2 (2-acylglycerophosphotidate, n-C18:1), EC 3.1.1.5
   2-octadec-11-enoyl-sn-glycerol 3-phosphate + H2O <-> 2 H+ + Glycerol-3-phosphate + octadecenoate  (cytosol)
   Genes: WP_066474412.1

20. Lysophospholipase L1 (2-acylglycerophosphotidate, n-C18:1) (periplasm), EC 3.1.1.5
   1-octadec-11-enoyl-sn-glycerol 3-phosphate + H2O <-> 2 H+ + Glycerol-3-phosphate + octadecenoate  (cytosol)
   Genes: WP_066474412.1

21. anteisopentadecanoyl-CDPdiacylglycerol:sn-glycerol-3-phosphate 3-phosphatidyltransferase, EC 2.7.8.5
   Glycerol-3-phosphate + CDP-1,2-dianteisopentadecanoylglycerol <-> Dianteisopentadecanoylphosphatidylglycerophosphate + CMP  (cytosol)
   Genes: pgsA

22. anteisopentadecanoyl-Phosphatidylglycerophosphate phosphohydrolase, EC 3.1.3.27
   H2O + Dianteisopentadecanoylphosphatidylglycerophosphate -> Dianteisopentadecanoylphosphatidylglycerol + Phosphate + H+  (cytosol)
   Genes: WP_066475545.1

23. Lysophospholipase L1 (2-acylglycerophosphotidate, n-C16:0) (periplasm), EC 3.1.1.5
   1-hexadecanoyl-sn-glycerol 3-phosphate + H2O <-> 2 H+ + Glycerol-3-phosphate + Palmitate  (cytosol)
   Genes: WP_066474412.1

24. Phosphatidylglycerol synthase (n-C16:0), EC 2.7.8.5
   CDP-1,2-dihexadecanoylglycerol + Glycerol-3-phosphate <-> Phosphatidylglycerophosphate dihexadecanoyl + CMP  (cytosol)
   Genes: pgsA

25. phosphatidylglycerol phosphate phosphatase (n-C16:0), EC 3.1.3.27
   H2O + Phosphatidylglycerophosphate dihexadecanoyl -> Phosphate + H+ + Phosphatidylglycerol dihexadecanoyl  (cytosol)
   Genes: WP_066475545.1

26. apolipoprotein N-acyltransferase (phosphatidylglycerol, periplasm)
   Phosphatidylglycerol dihexadecanoyl + applipoprotein <-> 2-Acyl-sn-glycero-3-phosphoglycerol hexadecanoyl + H+ + Lipoprotein  (cytosol)
   Genes: WP_245633342.1

27. apolipoprotein N-acyltransferase (phosphatidylethanolamine, periplasm)
   applipoprotein + phosphatidylethanolamine dihexadecanoyl <-> Lipoprotein + H+ + 2-Acyl-sn-glycero-3-phosphoethanolamine (n-C16:0)  (cytosol)
   Genes: WP_245633342.1

28. Lysophospholipase L2 (2-acylglycerophosphoethanolamine, n-C16:0), EC 3.1.1.5
   2-Acyl-sn-glycero-3-phosphoethanolamine (n-C16:0) + H2O <-> Palmitate + H+ + Glycerophosphoethanolamine  (cytosol)
   Genes: WP_066474412.1

29. 2-acyl-glycerophospho-glycerol acyltransferase (n-C16:0), EC 2.3.1.40
   ATP + Palmitate + 2-Acyl-sn-glycero-3-phosphoglycerol hexadecanoyl -> PPi + AMP + H+ + Phosphatidylglycerol dihexadecanoyl  (cytosol)
   Genes: Cte04_RS15550

30. 2-acyl-glycerophospho-ethanolamine acyltransferase (n-C16:0), EC 2.3.1.40
   ATP + Palmitate + 2-Acyl-sn-glycero-3-phosphoethanolamine (n-C16:0) -> PPi + AMP + H+ + phosphatidylethanolamine dihexadecanoyl  (cytosol)
   Genes: Cte04_RS15550

31. Lysophospholipase L2 (2-acylglycerophosphotidate, n-C16:0), EC 3.1.1.5
   2-hexadecanoyl-sn-glycerol 3-phosphate + H2O <-> 2 H+ + Glycerol-3-phosphate + Palmitate  (cytosol)
   Genes: WP_066474412.1

32. Phosphatidylglycerol synthase (n-C18:1), EC 2.7.8.5
   CDP-1,2-dioctadec-11-enoylglycerol + Glycerol-3-phosphate <-> Phosphatidylglycerophosphate dioctadec-11-enoyl + CMP  (cytosol)
   Genes: pgsA

33. phosphatidylglycerol phosphate phosphatase (n-C18:1), EC 3.1.3.27
   H2O + Phosphatidylglycerophosphate dioctadec-11-enoyl -> Phosphate + H+ + Phosphatidylglycerol dioctadec-11-enoyl  (cytosol)
   Genes: WP_066475545.1

34. Lysophospholipase L2 (2-acylglycerophosphotidate, n-C18:0), EC 3.1.1.5
   2-octadecanoyl-sn-glycerol 3-phosphate + H2O <-> 2 H+ + Glycerol-3-phosphate + ocdca  (cytosol)
   Genes: WP_066474412.1

35. Lysophospholipase L1 (2-acylglycerophosphotidate, n-C18:0) (periplasm), EC 3.1.1.5
   1-octadecanoyl-sn-glycerol 3-phosphate + H2O <-> H+ + Glycerol-3-phosphate + ocdca  (cytosol)
   Genes: WP_066474412.1

36. isohexadecanoyl-CDPdiacylglycerol:sn-glycerol-3-phosphate 3-phosphatidyltransferase, EC 2.7.8.5
   Glycerol-3-phosphate + CDP-1,2-diisohexadecanoylglycerol <-> CMP + Diisohexadecanoylphosphatidylglycerophosphate  (cytosol)
   Genes: pgsA

37. isohexadecanoyl-Phosphatidylglycerophosphate phosphohydrolase, EC 3.1.3.27
   Diisohexadecanoylphosphatidylglycerophosphate + H2O -> Diisohexadecanoylphosphatidylglycerol + Phosphate + H+  (cytosol)
   Genes: WP_066475545.1

38. Lysophospholipase L2 (2-acylglycerophosphotidate, n-C16:1), EC 3.1.1.5
   2-hexadec-9-enoyl-sn-glycerol 3-phosphate + H2O <-> 2 H+ + Glycerol-3-phosphate + hexadecenoate  (cytosol)
   Genes: WP_066474412.1

39. glycerol-3-phosphate dehydrogenase (menaquinone-8), EC 1.1.99.5
   Glycerol-3-phosphate + Menaquinone 8 -> Glycerone-phosphate + Menaquinol 8  (cytosol)
   Genes: Cte04_RS08980

40. Glycerone phosphate phosphohydrolase (alkaline optimum), EC 3.1.3.1, 3.1.3.2
   H2O + Glycerone-phosphate -> Phosphate + Glycerone  (cytosol)
   Genes: Cte04_RS04695 or Cte04_RS05980 or Cte04_RS05975

41. fumarate reductase, EC 1.3.99.1
   Fumarate + Menaquinol 8 <-> Succinate + Menaquinone 8  (cytosol)
   Genes: sdhD and sdhC

42. fumarate reductase, EC 1.3.99.1
   Fumarate + 2-Demethylmenaquinol 8 <-> Succinate + 2-Demethylmenaquinone 8  (cytosol)
   Genes: sdhD and sdhC

43. quinone reductase, EC 1.6.5.2, 1.6.5.3
   2-Demethylmenaquinone 8 + NADH + H+ -> 2-Demethylmenaquinol 8 + NAD  (cytosol)
   Genes: Cte04_RS14370

44. Glycolate oxidase
   Glycolate + 2-Demethylmenaquinone 8 -> Glyoxalate + 2-Demethylmenaquinol 8  (cytosol)
   Genes: Cte04_RS09265 and glcE and glcF

45. aldehyde dehydrogenase (glyoxylate, NAD)
   H2O + NAD + Glyoxalate <-> Oxalate + NADH + 2 H+  (cytosol)
   Genes: Cte04_RS04095 or Cte04_RS14385 or Cte04_RS16965

46. Glycolate oxidase
   Glycolate + Ubiquinone-8 <-> Glyoxalate + Ubiquinol-8  (cytosol)
   Genes: Cte04_RS09265 and glcE and glcF

47. RXN-13329
   NH3 + Glyoxalate -> H2O + Iminoglycine  (cytosol)

48. S-adenosylmethione:2-demethylmenaquinone methyltransferase
   S-Adenosyl-L-methionine + 2-Demethylmenaquinone 8 -> S-Adenosyl-homocysteine + H+ + Menaquinone 8  (cytosol)

49. S-adenosyl-L-methionine:(E)-prop-1-ene-1,2,3-tricarboxylate 2'-O-methyltransferase, EC 2.1.1.144
   trans-Aconitate + S-Adenosyl-L-methionine <-> (E)-3-(Methoxycarbonyl)pent-2-enedioate + S-Adenosyl-homocysteine  (cytosol)
   Genes: tam

50. NADH dehydrogenase (menaquinone-8 & 0 protons), EC 1.6.5.3
   Menaquinone 8 + NADH + H+ -> Menaquinol 8 + NAD  (cytosol)
   Genes: Cte04_RS14370

51. dihydroorotic acid (menaquinone-8), EC 1.3.3.1
   S-Dihydroorotate + Menaquinone 8 -> Orotate + Menaquinol 8  (cytosol)
   Genes: Cte04_RS17760

52. L-Lactate dehydrogenase (menaquinone), EC 1.1.2.3
   L-Lactate + Menaquinone 8 -> Pyruvate + Menaquinol 8  (cytosol)
   Genes: Cte04_RS02065 or lldD or Cte04_RS04570 or Cte04_RS06335

53. UTP:pyruvate 2-O-phosphotransferase, EC 2.7.1.40
   UTP + Pyruvate -> UDP + Phosphoenolpyruvate + H+  (cytosol)
   Genes: pyk

54. CTP:pyruvate 2-O-phosphotransferase, EC 2.7.1.40
   Pyruvate + CTP -> Phosphoenolpyruvate + H+ + CDP  (cytosol)
   Genes: pyk

55. Glycolate oxidase
   Glycolate + Menaquinone 8 -> Glyoxalate + Menaquinol 8  (cytosol)
   Genes: Cte04_RS09265 and glcE and glcF

56. Phosphatidylglycerol synthase (n-C18:0), EC 2.7.8.5
   Glycerol-3-phosphate + CDP-1,2-dioctadecanoylglycerol <-> CMP + Phosphatidylglycerophosphate dioctadecanoyl  (cytosol)
   Genes: pgsA

57. phosphatidylglycerol phosphate phosphatase (n-C18:0), EC 3.1.3.27
   Phosphatidylglycerophosphate dioctadecanoyl + H2O -> Phosphate + H+ + Phosphatidylglycerol dioctadecanoyl  (cytosol)
   Genes: WP_066475545.1

58. stearoyl-cardiolipin synthase
   2 Phosphatidylglycerol dioctadecanoyl -> Glycerol + Stearoylcardiolipin (B. subtilis)  (cytosol)

59. Phosphatidylglycerol synthase (n-C14:1), EC 2.7.8.5
   Glycerol-3-phosphate + CDP-1,2-ditetradec-7-enoylglycerol <-> CMP + Phosphatidylglycerophosphate ditetradec-7-enoyl  (cytosol)
   Genes: pgsA

60. phosphatidylglycerol phosphate phosphatase (n-C14:1), EC 3.1.3.27
   Phosphatidylglycerophosphate ditetradec-7-enoyl + H2O -> Phosphatidylglycerol ditetradec-7-enoyl + Phosphate + H+  (cytosol)
   Genes: WP_066475545.1

61. Lysophospholipase L2 (2-acylglycerophosphotidate, n-C14:0), EC 3.1.1.5
   2-tetradecanoyl-sn-glycerol 3-phosphate + H2O <-> 2 H+ + Glycerol-3-phosphate + Myristic acid  (cytosol)
   Genes: WP_066474412.1

62. Glycerophosphodiester phosphodiesterase (Glycerophosphoserine), EC 3.1.4.46
   Glycerophosphoserine + H2O <-> L-Serine + H+ + Glycerol-3-phosphate  (cytosol)
   Genes: ugpQ

63. isohexadecanoyl-CDPdiacylglycerol-serine O-phosphatidyltransferase, EC 2.7.8.8
   CDP-1,2-diisohexadecanoylglycerol + L-Serine -> Diisohexadecanoylphosphatidylserine + CMP + 2 H+  (cytosol)
   Genes: pssA

64. isohexadecanoyl-phosphatidylserine decarboxylase, EC 4.1.1.65
   2 H+ + Diisohexadecanoylphosphatidylserine -> Diisohexadecanoylphosphatidylethanolamine + CO2  (cytosol)
   Genes: asd

65. isotetradecanoyl-CDPdiacylglycerol-serine O-phosphatidyltransferase, EC 2.7.8.8
   CDP-1,2-diisotetradecanoylglycerol + L-Serine -> Diisotetradecanoylphosphatidylserine + CMP + 2 H+  (cytosol)
   Genes: pssA

66. isotetradecanoyl-phosphatidylserine decarboxylase, EC 4.1.1.65
   2 H+ + Diisotetradecanoylphosphatidylserine -> Diisotetradecanoylphosphatidylethanolamine + CO2  (cytosol)
   Genes: asd

67. Phosphatidylserine syntase (n-C14:0), EC 2.7.8.8
   CDP-1,2-ditetradecanoylglycerol + L-Serine -> phosphatidylserine ditetradecanoyl + CMP + 2 H+  (cytosol)
   Genes: pssA

68. Phosphatidylserine decarboxylase (n-C14:0), EC 4.1.1.65
   2 H+ + phosphatidylserine ditetradecanoyl -> phosphatidylethanolamine ditetradecanoyl + CO2  (cytosol)
   Genes: asd

69. Phosphatidylserine syntase (n-C16:1), EC 2.7.8.8
   CDP-1,2-dihexadec-9-enoylglycerol + L-Serine -> phosphatidylserine dihexadec-9-enoyl + CMP + 2 H+  (cytosol)
   Genes: pssA

70. Phosphatidylserine decarboxylase (n-C16:1), EC 4.1.1.65
   2 H+ + phosphatidylserine dihexadec-9-enoyl -> phosphatidylethanolamine dihexadec-9enoyl + CO2  (cytosol)
   Genes: asd

71. anteisopentadecanoyl-CDPdiacylglycerol-serine O-phosphatidyltransferase, EC 2.7.8.8
   CDP-1,2-dianteisopentadecanoylglycerol + L-Serine -> Dianteisopentadecanoylphosphatidylserine + CMP + 2 H+  (cytosol)
   Genes: pssA

72. anteisopentadecanoyl-phosphatidylserine decarboxylase, EC 4.1.1.65
   2 H+ + Dianteisopentadecanoylphosphatidylserine -> Dianteisopentadecanoylphosphatidylethanolamine + CO2  (cytosol)
   Genes: asd

73. anteisoheptadecanoyl-CDPdiacylglycerol-serine O-phosphatidyltransferase, EC 2.7.8.8
   CDP-1,2-dianteisoheptadecanoylglycerol + L-Serine -> Dianteisoheptadecanoylphosphatidylserine + CMP + 2 H+  (cytosol)
   Genes: pssA

74. anteisoheptadecanoyl-phosphatidylserine decarboxylase, EC 4.1.1.65
   2 H+ + Dianteisoheptadecanoylphosphatidylserine -> Dianteisoheptadecanoylphosphatidylethanolamine + CO2  (cytosol)
   Genes: asd

75. Phosphatidylserine syntase (n-C18:0), EC 2.7.8.8
   L-Serine + CDP-1,2-dioctadecanoylglycerol -> CMP + 2 H+ + phosphatidylserine dioctadecanoyl  (cytosol)
   Genes: pssA

76. Phosphatidylserine decarboxylase (n-C18:0), EC 4.1.1.65
   phosphatidylserine dioctadecanoyl + 2 H+ -> CO2 + phosphatidylethanolamine dioctadecanoyl  (cytosol)
   Genes: asd

77. Phosphatidylserine syntase (n-C12:0), EC 2.7.8.8
   L-Serine + CDP-1,2-didodecanoylglycerol -> CMP + 2 H+ + phosphatidylserine didodecanoyl  (cytosol)
   Genes: pssA

78. Phosphatidylserine decarboxylase (n-C12:0), EC 4.1.1.65
   phosphatidylserine didodecanoyl + 2 H+ -> phosphatidylethanolamine didodecanoyl + CO2  (cytosol)
   Genes: asd

79. isopentadecanoyl-CDPdiacylglycerol-serine O-phosphatidyltransferase, EC 2.7.8.8
   L-Serine + CDP-1,2-diisopentadecanoylglycerol -> CMP + 2 H+ + Diisopentadecanoylphosphatidylserine  (cytosol)
   Genes: pssA

80. isopentadecanoyl-phosphatidylserine decarboxylase, EC 4.1.1.65
   Diisopentadecanoylphosphatidylserine + 2 H+ -> Diisopentadecanoylphosphatidylethanolamine + CO2  (cytosol)
   Genes: asd

81. isoheptadecanoyl-CDPdiacylglycerol-serine O-phosphatidyltransferase, EC 2.7.8.8
   CDP-1,2-diisoheptadecanoylglycerol + L-Serine -> Diisoheptadecanoylphosphatidylserine + CMP + 2 H+  (cytosol)
   Genes: pssA

82. isoheptadecanoyl-phosphatidylserine decarboxylase, EC 4.1.1.65
   2 H+ + Diisoheptadecanoylphosphatidylserine -> Diisoheptadecanoylphosphatidylethanolamine + CO2  (cytosol)
   Genes: asd

83. Phosphatidylserine syntase (n-C18:1), EC 2.7.8.8
   L-Serine + CDP-1,2-dioctadec-11-enoylglycerol -> phosphatidylserine dioctadec-11-enoyl + CMP + 2 H+  (cytosol)
   Genes: pssA

84. Phosphatidylserine decarboxylase (n-C18:1), EC 4.1.1.65
   2 H+ + phosphatidylserine dioctadec-11-enoyl -> CO2 + phosphatidylethanolamine dioctadec-11-enoyl  (cytosol)
   Genes: asd

85. Phosphatidylserine syntase (n-C14:1), EC 2.7.8.8
   L-Serine + CDP-1,2-ditetradec-7-enoylglycerol -> CMP + 2 H+ + phosphatidylserine ditetradec-7-enoyl  (cytosol)
   Genes: pssA

86. Phosphatidylserine decarboxylase (n-C14:1), EC 4.1.1.65
   phosphatidylserine ditetradec-7-enoyl + 2 H+ -> CO2 + phosphatidylethanolamine ditetradec-7-enoyl  (cytosol)
   Genes: asd

87. Phosphatidylserine syntase (n-C16:0), EC 2.7.8.8
   L-Serine + CDP-1,2-dihexadecanoylglycerol -> CMP + 2 H+ + phosphatidylserine dihexadecanoyl  (cytosol)
   Genes: pssA

88. Phosphatidylserine decarboxylase (n-C16:0), EC 4.1.1.65
   phosphatidylserine dihexadecanoyl + 2 H+ -> CO2 + phosphatidylethanolamine dihexadecanoyl  (cytosol)
   Genes: asd

89. anteisoheptadecanoyl-CDPdiacylglycerol:sn-glycerol-3-phosphate 3-phosphatidyltransferase, EC 2.7.8.5
   Glycerol-3-phosphate + CDP-1,2-dianteisoheptadecanoylglycerol <-> CMP + Dianteisoheptadecanoylphosphatidylglycerophosphate  (cytosol)
   Genes: pgsA

90. anteisoheptadecanoyl-Phosphatidylglycerophosphate phosphohydrolase, EC 3.1.3.27
   Dianteisoheptadecanoylphosphatidylglycerophosphate + H2O -> Dianteisoheptadecanoylphosphatidylglycerol + Phosphate + H+  (cytosol)
   Genes: WP_066475545.1

91. Phosphatidylglycerol synthase (n-C14:0), EC 2.7.8.5
   Glycerol-3-phosphate + CDP-1,2-ditetradecanoylglycerol <-> CMP + Phosphatidylglycerophosphate ditetradecanoyl  (cytosol)
   Genes: pgsA

92. phosphatidylglycerol phosphate phosphatase (n-C14:0), EC 3.1.3.27
   Phosphatidylglycerophosphate ditetradecanoyl + H2O -> Phosphatidylglycerol ditetradecanoyl + Phosphate + H+  (cytosol)
   Genes: WP_066475545.1

93. isoheptadecanoyl-CDPdiacylglycerol:sn-glycerol-3-phosphate 3-phosphatidyltransferase, EC 2.7.8.5
   Glycerol-3-phosphate + CDP-1,2-diisoheptadecanoylglycerol <-> CMP + Diisoheptadecanoylphosphatidylglycerophosphate  (cytosol)
   Genes: pgsA

94. isoheptadecanoyl-Phosphatidylglycerophosphate phosphohydrolase, EC 3.1.3.27
   Diisoheptadecanoylphosphatidylglycerophosphate + H2O -> Diisoheptadecanoylphosphatidylglycerol + Phosphate + H+  (cytosol)
   Genes: WP_066475545.1

95. Lysophospholipase L1 (2-acylglycerophosphotidate, n-C16:1) (periplasm), EC 3.1.1.5
   1-hexadec-9-enoyl-sn-glycerol 3-phosphate + H2O <-> 2 H+ + Glycerol-3-phosphate + hexadecenoate  (cytosol)
   Genes: WP_066474412.1

96. isotetradecanoyl-CDPdiacylglycerol:sn-glycerol-3-phosphate 3-phosphatidyltransferase, EC 2.7.8.5
   Glycerol-3-phosphate + CDP-1,2-diisotetradecanoylglycerol <-> CMP + Diisotetradecanoylphosphatidylglycerophosphate  (cytosol)
   Genes: pgsA

97. isotetradecanoyl-Phosphatidylglycerophosphate phosphohydrolase, EC 3.1.3.27
   Diisotetradecanoylphosphatidylglycerophosphate + H2O -> Diisotetradecanoylphosphatidylglycerol + Phosphate + H+  (cytosol)
   Genes: WP_066475545.1

98. Lysophospholipase L1 (2-acylglycerophosphotidate, n-C14:0) (periplasm), EC 3.1.1.5
   H2O + 1-tetradecanoyl-sn-glycerol 3-phosphate <-> H+ + Glycerol-3-phosphate + Myristic acid  (cytosol)
   Genes: WP_066474412.1

99. Phosphatidylglycerol synthase (n-C12:0), EC 2.7.8.5
   Glycerol-3-phosphate + CDP-1,2-didodecanoylglycerol <-> CMP + Phosphatidylglycerophosphate didodecanoyl  (cytosol)
   Genes: pgsA

100. phosphatidylglycerol phosphate phosphatase (n-C14:0), EC 3.1.3.27
   Phosphatidylglycerophosphate didodecanoyl + H2O -> Phosphatidylglycerol didodecanoyl + Phosphate + H+  (cytosol)
   Genes: WP_066475545.1

101. Phosphatidylglycerol synthase (n-C16:1), EC 2.7.8.5
   Glycerol-3-phosphate + CDP-1,2-dihexadec-9-enoylglycerol <-> CMP + Phosphatidylglycerophosphate dihexadec-9-enoyl  (cytosol)
   Genes: pgsA

102. phosphatidylglycerol phosphate phosphatase (n-C16:1), EC 3.1.3.27
   Phosphatidylglycerophosphate dihexadec-9-enoyl + H2O -> Phosphatidylglycerol dihexadec-9-enoyl + Phosphate + H+  (cytosol)
   Genes: WP_066475545.1

103. Lysophospholipase L2 (2-acylglycerophosphoethanolamine, n-C14:0), EC 3.1.1.5
   2-Acyl-sn-glycero-3-phosphoethanolamine tetradecanoyl + H2O <-> Myristic acid + H+ + Glycerophosphoethanolamine  (cytosol)
   Genes: WP_066474412.1

104. Lysophospholipase L1 (2-acylglycerophosphoethanolamine, n-C16:1) (periplasm), EC 3.1.1.5
   1-Acyl-sn-glycero-3-phosphoethanolamine hexadec-9-enoyl + H2O <-> Glycerophosphoethanolamine + hexadecenoate + H+  (cytosol)
   Genes: WP_066474412.1

105. Lysophospholipase L2 (2-acylglycerophosphoethanolamine, n-C12:0), EC 3.1.1.5
   2-Acyl-sn-glycero-3-phosphoethanolamine dodecanoyl + H2O <-> H+ + Glycerophosphoethanolamine + ddca  (cytosol)
   Genes: WP_066474412.1

106. Lysophospholipase L1 (2-acylglycerophosphoethanolamine, n-C18:1) (periplasm), EC 3.1.1.5
   L-2-Lysophosphatidylethanolamine + H2O <-> H+ + Glycerophosphoethanolamine + octadecenoate  (cytosol)
   Genes: WP_066474412.1

107. Lysophospholipase L2 (2-acylglycerophosphoethanolamine, n-C18:1), EC 3.1.1.5
   2-Acyl-sn-glycero-3-phosphoethanolamine octadec-11-enoyl + H2O <-> H+ + Glycerophosphoethanolamine + octadecenoate  (cytosol)
   Genes: WP_066474412.1

108. Lysophospholipase L2 (2-acylglycerophosphoethanolamine, n-C18:0), EC 3.1.1.5
   H2O + 2-Acyl-sn-glycero-3-phosphoethanolamine (n-C18:0) <-> H+ + Glycerophosphoethanolamine + ocdca  (cytosol)
   Genes: WP_066474412.1

109. Lysophospholipase L1 (2-acylglycerophosphoethanolamine, n-C14:0) (periplasm), EC 3.1.1.5
   1-Acyl-sn-glycero-3-phosphoethanolamine tetradecanoyl + H2O <-> H+ + Glycerophosphoethanolamine + Myristic acid  (cytosol)
   Genes: WP_066474412.1

110. Lysophospholipase L1 (2-acylglycerophosphoethanolamine, n-C12:0) (periplasm), EC 3.1.1.5
   1-Acyl-sn-glycero-3-phosphoethanolamine dodecanoyl + H2O <-> H+ + Glycerophosphoethanolamine + ddca  (cytosol)
   Genes: WP_066474412.1

111. Lysophospholipase L1 (2-acylglycerophosphoethanolamine, n-C16:0) (periplasm), EC 3.1.1.5
   1-Acyl-sn-glycero-3-phosphoethanolamine hexadecanoyl + H2O <-> H+ + Palmitate + Glycerophosphoethanolamine  (cytosol)
   Genes: WP_066474412.1

112. Lysophospholipase L1 (2-acylglycerophosphoglycerol, n-C16:0) (periplasm), EC 3.1.1.5
   1-Acyl-sn-glycero-3-phosphoglycerol hexadecanoyl + H2O <-> H+ + Palmitate + Glycerophosphoglycerol  (cytosol)
   Genes: WP_066474412.1

113. Lysophospholipase L2 (2-acylglycerophosphoglycerol, n-C16:0), EC 3.1.1.5
   H2O + 2-Acyl-sn-glycero-3-phosphoglycerol hexadecanoyl <-> H+ + Palmitate + Glycerophosphoglycerol  (cytosol)
   Genes: WP_066474412.1

114. Glycerophosphodiester phosphodiesterase (Glycerophosphoglycerol), EC 3.1.4.46
   Glycerophosphoglycerol + H2O -> Glycerol + H+ + Glycerol-3-phosphate  (cytosol)
   Genes: ugpQ

115. Lysophospholipase L1 (2-acylglycerophosphoglycerol, n-C16:1) (periplasm), EC 3.1.1.5
   1-Acyl-sn-glycero-3-phosphoglycerol hexadec-9-enoyl + H2O <-> H+ + Glycerophosphoglycerol + hexadecenoate  (cytosol)
   Genes: WP_066474412.1

116. Lysophospholipase L2 (2-acylglycerophosphoglycerol, n-C12:0), EC 3.1.1.5
   2-Acyl-sn-glycero-3-phosphoglycerol dodecanoyl + H2O <-> H+ + ddca + Glycerophosphoglycerol  (cytosol)
   Genes: WP_066474412.1

117. Lysophospholipase L1 (2-acylglycerophosphoglycerol, n-C12:0) (periplasm), EC 3.1.1.5
   1-Acyl-sn-glycero-3-phosphoglycerol dodecanoyl + H2O <-> H+ + ddca + Glycerophosphoglycerol  (cytosol)
   Genes: WP_066474412.1

118. Lysophospholipase L1 (2-acylglycerophosphoglycerol, n-C18:0) (periplasm), EC 3.1.1.5
   1-Acyl-sn-glycero-3-phosphoglycerol octadecanoyl + H2O <-> H+ + ocdca + Glycerophosphoglycerol  (cytosol)
   Genes: WP_066474412.1

119. 2-acyl-glycerophospho-ethanolamine acyltransferase (n-C18:0), EC 2.3.1.40
   ocdca + 2-Acyl-sn-glycero-3-phosphoethanolamine (n-C18:0) + ATP -> phosphatidylethanolamine dioctadecanoyl + PPi + AMP + H+  (cytosol)
   Genes: Cte04_RS15550

120. 2-acyl-glycerophospho-glycerol acyltransferase (n-C18:0), EC 2.3.1.40
   2-Acyl-sn-glycero-3-phosphoglycerol octadecanoyl + ATP + ocdca -> Phosphatidylglycerol dioctadecanoyl + PPi + AMP + H+  (cytosol)
   Genes: Cte04_RS15550

121. Phospholipase A1 (phosphatidate, n-C18:0) (periplasm), EC 3.1.1.32
   1,2-dioctadecanoyl-sn-glycerol 3-phosphate + H2O <-> H+ + ocdca + 2-octadecanoyl-sn-glycerol 3-phosphate  (cytosol)
   Genes: Cte04_RS15435

122. Lysophospholipase L2 (2-acylglycerophosphoglycerol, n-C18:0), EC 3.1.1.5
   H2O + 2-Acyl-sn-glycero-3-phosphoglycerol octadecanoyl <-> H+ + ocdca + Glycerophosphoglycerol  (cytosol)
   Genes: WP_066474412.1

123. Lysophospholipase L1 (2-acylglycerophosphoglycerol, n-C14:1) (periplasm), EC 3.1.1.5
   1-Acyl-sn-glycero-3-phosphoglycerol tetradec-7-enoyl + H2O <-> H+ + Glycerophosphoglycerol + tetradecenoate  (cytosol)
   Genes: WP_066474412.1

124. Lysophospholipase L2 (2-acylglycerophosphoglycerol, n-C14:0), EC 3.1.1.5
   2-Acyl-sn-glycero-3-phosphoglycerol tetradecanoyl + H2O <-> H+ + Glycerophosphoglycerol + Myristic acid  (cytosol)
   Genes: WP_066474412.1

125. Lysophospholipase L2 (2-acylglycerophosphoglycerol, n-C18:1), EC 3.1.1.5
   H2O + 2-Acyl-sn-glycero-3-phosphoglycerol octadec-11-enoyl <-> H+ + Glycerophosphoglycerol + octadecenoate  (cytosol)
   Genes: WP_066474412.1

126. Lysophospholipase L1 (2-acylglycerophosphoglycerol, n-C14:0) (periplasm), EC 3.1.1.5
   1-Acyl-sn-glycero-3-phosphoglycerol tetradecanoyl + H2O <-> H+ + Glycerophosphoglycerol + Myristic acid  (cytosol)
   Genes: WP_066474412.1

127. Lysophospholipase L1 (2-acylglycerophosphoglycerol, n-C18:1) (periplasm), EC 3.1.1.5
   1-Acyl-sn-glycero-3-phosphoglycerol octadec-11-enoyl + H2O <-> H+ + Glycerophosphoglycerol + octadecenoate  (cytosol)
   Genes: WP_066474412.1

128. Lysophospholipase L2 (2-acylglycerophosphoglycerol, n-C16:1), EC 3.1.1.5
   H2O + 2-Acyl-sn-glycero-3-phosphoglycerol hexadec-9-enoyl <-> H+ + Glycerophosphoglycerol + hexadecenoate  (cytosol)
   Genes: WP_066474412.1

129. 2-acyl-glycerophospho-glycerol acyltransferase (n-C16:1), EC 2.3.1.40
   2-Acyl-sn-glycero-3-phosphoglycerol hexadec-9-enoyl + ATP + hexadecenoate -> PPi + AMP + H+ + Phosphatidylglycerol dihexadec-9-enoyl  (cytosol)
   Genes: Cte04_RS15550

130. fatty-acid--CoA ligase (hexadecenoate), peroxisomal
   ATP + CoA + hexadecenoate -> Hexadecenoyl-CoA + PPi + AMP  (cytosol)
   Genes: Cte04_RS14435 or Cte04_RS20155 or Cte04_RS09150 or Cte04_RS19390 or Cte04_RS09420 or Cte04_RS01480 or Cte04_RS17780 or WP_083526539.1 or Cte04_RS17695 or Cte04_RS17020 or Cte04_RS09770

131. Lysophospholipase L2 (2-acylglycerophosphoethanolamine, n-C16:1), EC 3.1.1.5
   2-Acyl-sn-glycero-3-phosphoethanolamine hexadec-9-enoyl + H2O <-> H+ + Glycerophosphoethanolamine + hexadecenoate  (cytosol)
   Genes: WP_066474412.1

132. Lysophospholipase L1 (2-acylglycerophosphoethanolamine, n-C14:1) (periplasm), EC 3.1.1.5
   1-Acyl-sn-glycero-3-phosphoethanolamine tetradec-7-enoyl + H2O <-> H+ + Glycerophosphoethanolamine + tetradecenoate  (cytosol)
   Genes: WP_066474412.1

133. 2-acyl-glycerophospho-ethanolamine acyltransferase (n-C14:1), EC 2.3.1.40
   tetradecenoate + 2-Acyl-sn-glycero-3-phosphoethanolamine tetradec-7-enoyl + ATP -> phosphatidylethanolamine ditetradec-7-enoyl + PPi + AMP + H+  (cytosol)
   Genes: Cte04_RS15550

134. 2-acyl-glycerophospho-glycerol acyltransferase (n-C18:1), EC 2.3.1.40
   octadecenoate + 2-Acyl-sn-glycero-3-phosphoglycerol octadec-11-enoyl + ATP -> Phosphatidylglycerol dioctadec-11-enoyl + PPi + AMP + H+  (cytosol)
   Genes: Cte04_RS15550

135. 2-acyl-glycerophospho-ethanolamine acyltransferase (n-C18:1), EC 2.3.1.40
   ATP + octadecenoate + 2-Acyl-sn-glycero-3-phosphoethanolamine octadec-11-enoyl -> phosphatidylethanolamine dioctadec-11-enoyl + PPi + AMP + H+  (cytosol)
   Genes: Cte04_RS15550

136. fatty-acid--CoA ligase (octadecenoate)
   ATP + CoA + octadecenoate -> Octadecenoyl-CoA + PPi + AMP  (cytosol)
   Genes: Cte04_RS14435 or Cte04_RS20155 or Cte04_RS09150 or Cte04_RS19390 or Cte04_RS09420 or Cte04_RS01480 or Cte04_RS17780 or WP_083526539.1 or Cte04_RS17695 or Cte04_RS17020 or Cte04_RS09770

137. DNA replication
   -> DNA replication  (cytosol)
   Genes: Cte04_RS00560 or dnaG or Cte04_RS15050 or dnaQ or (dnaA and ssb and dnaE and scpB and gyrB and priA and holA and gyrA and Cte04_RS12520 and dnaN and smc and Cte04_RS01855 and dnaX)

138. aminopeptidase, EC 3.4.13.18
   gly-asp-L + H2O <-> L-Aspartate + Glycine  (cytosol)
   Genes: pepN or map or map or Cte04_RS00565

139. Gly-Phe aminopeptidase, EC 3.4.11.2
   Gly-Phe + H2O <-> L-Phenylalanine + Glycine  (cytosol)
   Genes: pepN or map or map or Cte04_RS00565

140. aminopeptidase, EC 3.4.13.18
   L-alanylglycine + H2O <-> Glycine + L-Alanine  (cytosol)
   Genes: pepN or map or map or Cte04_RS00565

141. Gly-Try aminopeptidase, EC 3.4.11.2
   Gly-Tyr + H2O <-> L-Tyrosine + Glycine  (cytosol)
   Genes: pepN or map or map or Cte04_RS00565

142. aminopeptidase, EC 3.4.13.18
   Gly-Gln + H2O <-> Glycine + L-Glutamine  (cytosol)
   Genes: pepN or map or map or Cte04_RS00565

143. Gly-Cys aminopeptidase, EC 3.4.11.2
   Gly-Cys + H2O <-> Glycine + L-Cysteine  (cytosol)
   Genes: pepN or map or map or Cte04_RS00565

144. methionyl aminopeptidase
   gly-glu-L + H2O <-> L-Glutamate + Glycine  (cytosol)
   Genes: pepN or map or map or Cte04_RS00565

145. 10-Formyltetrahydrofolate:L-glutamate ligase (ADP-forming), EC 6.3.2.12, 6.3.2.17
   10-Formyltetrahydrofolate + ATP + L-Glutamate -> 10-Formyl-THF-L-glutamate + ADP + Phosphate + H+  (cytosol)
   Genes: folC and folC

146. methionyl aminopeptidase
   ala-L-glu-L + H2O <-> L-Glutamate + L-Alanine  (cytosol)
   Genes: pepN or map or map or Cte04_RS00565

147. gamma-glutamyltranspeptidase family protein, EC 2.3.2.2
   L-Glutamate + H+ + L-3-Cyanoalanine -> gamma-Glutamyl-3-aminopropiononitrile + H2O + CO2  (cytosol)
   Genes: ggt or Cte04_RS02840 or Cte04_RS06835

148. methionyl aminopeptidase
   ala-L-Thr-L + H2O <-> L-Threonine + L-Alanine  (cytosol)
   Genes: pepN or map or map or Cte04_RS00565

149. aminopeptidase, EC 3.4.13.18
   Ala-Gln + H2O <-> L-Alanine + L-Glutamine  (cytosol)
   Genes: pepN or map or map or Cte04_RS00565

150. aminopeptidase, EC 3.4.13.18
   ala-L-asp-L + H2O <-> L-Alanine + L-Aspartate  (cytosol)
   Genes: pepN or map or map or Cte04_RS00565

151. aminopeptidase, EC 3.4.13.18
   Ala-His + H2O <-> L-Alanine + L-Histidine  (cytosol)
   Genes: pepN or map or map or Cte04_RS00565

152. methionyl aminopeptidase
   met-L-ala-L + H2O + H+ <-> L-Alanine + L-Methionine  (cytosol)
   Genes: pepN or map or map or Cte04_RS00565

153. UDP-N-acetylmuramate-alanine ligase
   ATP + L-Alanine + UDP-MurNAc -> H2O + ADP + Phosphate + UDP-N-acetylmuramoyl-L-alanine  (cytosol)

154. aminopeptidase, EC 3.4.13.18
   Gly-Met + H2O <-> Glycine + L-Methionine  (cytosol)
   Genes: pepN or map or map or Cte04_RS00565

155. Gly-Leu aminopeptidase, EC 3.4.11.2
   Gly-Leu + H2O <-> Glycine + L-Leucine  (cytosol)
   Genes: pepN or map or map or Cte04_RS00565

156. methionyl aminopeptidase
   gly-asn-L + H2O <-> Glycine + L-Asparagine  (cytosol)
   Genes: pepN or map or map or Cte04_RS00565

157. L-phenylalanine,tetrahydrobiopterin:oxygen oxidoreductase(4-hydroxylating), EC 1.14.16.1
   O2 + L-Phenylalanine + Tetrahydrobiopterin -> 4a-Hydroxytetrahydrobiopterin + L-Tyrosine  (cytosol)
   Genes: WP_066476221.1

158. 4a-hydroxytetrahydrobiopterin hydro-lyase, EC 4.2.1.96
   4a-Hydroxytetrahydrobiopterin <-> H2O + Dihydrobiopterin  (cytosol)
   Genes: Cte04_RS04795

159. Sulfate adenyltransferase
   GTP + Sulfate + H2O + ATP -> GDP + APS + Phosphate + PPi + H+  (cytosol)
   Genes: Cte04_RS02335 and cysD

160. AMP,sulfite:thioredoxin-disulfide oxidoreductase(adenosine-5'-phosphosulfate-forming), EC 1.8.4.10
   APS + trdrd -> AMP + H+ + Sulfite + trdox  (cytosol)
   Genes: Cte04_RS02325